A KEGG organism pathway
Organism: Drosophila mojavensis (Eukaryotes > Animals > Insects > Diptera) (part 2 of 2)
The steps and any description are KEGG's general ones. This genome's genes are matched to them by orthology.

Further reactions
  Phosphatidylcholine <=> (9Z,12Z,15Z)-Octadecatrienoic acid. Phosphatidylcholine + H2O <=> 1-Acyl-sn-glycero-3-phosphocholine + (9Z,12Z,15Z)-Octadecatrienoic acid (R07859, EC 3.1.1.4). Catalysed by secretory phospholipase A2: Dmoj_GI10401, Dmoj_GI11872, Dmoj_GI14370, Dmoj_GI15422, Dmoj_GI18761, Dmoj_GI20819; calcium-independent phospholipase A2: Dmoj_GI16765.
  Phosphatidylethanolamine <=> 1,2-Diacyl-sn-glycerol. Phosphatidylethanolamine + H2O <=> 1,2-Diacyl-sn-glycerol + Ethanolamine phosphate (R02052, EC 3.1.4.62). Catalysed by ceramide phosphoethanolamine synthase / phosphatidylethanolamine phospholipase C: Dmoj_GI12850.
  Phosphatidylethanolamine <=> 1,2-Diacyl-sn-glycerol. CDP-ethanolamine + 1,2-Diacyl-sn-glycerol <=> CMP + Phosphatidylethanolamine (R02057, EC 2.7.8.1). Catalysed by ethanolaminephosphotransferase: Dmoj_GI17657, Dmoj_GI18087; choline/ethanolamine phosphotransferase: Dmoj_GI21334.
  ADP <=> ATP. ATP + NDP <=> ADP + Nucleoside triphosphate (R00331, EC 2.7.4.6). Catalysed by nucleoside-diphosphate kinase: Dmoj_GI10624, Dmoj_GI14139, Dmoj_GI22610, Dmoj_GI24450.
  L-Ornithine <=> L-Glutamate 5-semialdehyde. L-Ornithine + 2-Oxoglutarate <=> L-Glutamate 5-semialdehyde + L-Glutamate (R00667, EC 2.6.1.13). Catalysed by ornithine--oxo-acid transaminase: Dmoj_GI13506.
  L-Glutamate 5-semialdehyde <=> L-Glutamyl 5-phosphate. L-Glutamate 5-semialdehyde + Orthophosphate + NADP+ <=> L-Glutamyl 5-phosphate + NADPH + H+ (R03313, EC 1.2.1.41). Catalysed by delta-1-pyrroline-5-carboxylate synthetase: Dmoj_GI13568.
  L-Ornithine <=> Putrescine. L-Ornithine <=> Putrescine + CO2 (R00670, EC 4.1.1.17). Catalysed by ornithine decarboxylase: Dmoj_GI20395.
  S-Adenosylmethioninamine + Putrescine <=> Spermidine. S-Adenosylmethioninamine + Putrescine <=> 5'-Methylthioadenosine + Spermidine (R01920, EC 2.5.1.16). Catalysed by spermidine synthase: Dmoj_GI23961.
  sn-Glycerol 3-phosphate <=> Glycerone phosphate. sn-Glycerol 3-phosphate + NAD+ <=> Glycerone phosphate + NADH + H+ (R00842, EC 1.1.1.8). Catalysed by glycerol-3-phosphate dehydrogenase (NAD+): Dmoj_GI17532, Dmoj_GI21131.
  sn-Glycerol 3-phosphate <=> Glycerone phosphate. sn-Glycerol 3-phosphate + FAD <=> Glycerone phosphate + FADH2 (R00848, EC 1.1.5.3). Catalysed by glycerol-3-phosphate dehydrogenase: Dmoj_GI17672, Dmoj_GI18998, Dmoj_GI19104.
  sn-Glycerol 3-phosphate <=> 1-Acyl-sn-glycerol 3-phosphate. sn-Glycerol 3-phosphate + Acyl-CoA <=> 1-Acyl-sn-glycerol 3-phosphate + CoA (R00851, EC 2.3.1.15). Catalysed by glycerol-3-phosphate O-acyltransferase 1/2: Dmoj_GI24312; glycerol-3-phosphate O-acyltransferase 3/4: Dmoj_GI18864.
  D-Ribulose 5-phosphate <=> D-Xylulose 5-phosphate (R01529, EC 5.1.3.1). Catalysed by ribulose-phosphate 3-epimerase: Dmoj_GI19203.
  4-Hydroxy-3-polyprenylbenzoate <=> 3,4-Dihydroxy-5-polyprenylbenzoate. 4-Hydroxy-3-polyprenylbenzoate + 2 Reduced [2Fe-2S] ferredoxin + Oxygen + 2 H+ <=> 3,4-Dihydroxy-5-polyprenylbenzoate + 2 Oxidized [2Fe-2S] ferredoxin + H2O (R08770, EC 1.14.15.45). Catalysed by 4-hydroxy-3-polyprenylbenzoate 5-hydroxylase / 2-methoxy-6-polyprenylphenol 4-hydroxylase: Dmoj_GI21908.
  3,4-Dihydroxy-5-polyprenylbenzoate <=> 3-Methoxy-4-hydroxy-5-polyprenylbenzoate. 3,4-Dihydroxy-5-polyprenylbenzoate + S-Adenosyl-L-methionine <=> 3-Methoxy-4-hydroxy-5-polyprenylbenzoate + S-Adenosyl-L-homocysteine (R08771, EC 2.1.1.114). Catalysed by polyprenyldihydroxybenzoate methyltransferase / 3-demethylubiquinol 3-O-methyltransferase: Dmoj_GI14517.
  3-Methoxy-4-hydroxy-5-polyprenylbenzoate <=> 2-Polyprenyl-6-methoxyphenol. 3-Methoxy-4-hydroxy-5-polyprenylbenzoate <=> 2-Polyprenyl-6-methoxyphenol + CO2 (R08772, EC 4.1.1.130). Catalysed by 4-hydroxy-3-methoxy-5-polyprenylbenzoate decarboxylase: Dmoj_GI12883.
  2-Polyprenyl-6-methoxyphenol <=> 2-Polyprenyl-6-methoxy-1,4-benzoquinone. 2-Polyprenyl-6-methoxyphenol + Oxygen <=> 2-Polyprenyl-6-methoxy-1,4-benzoquinone + H2O (R08773, EC 1.14.13.-). Catalysed by 4-hydroxy-3-polyprenylbenzoate 5-hydroxylase / 2-methoxy-6-polyprenylphenol 4-hydroxylase: Dmoj_GI21908.
  2-Polyprenyl-6-methoxy-1,4-benzoquinone <=> 2-Polyprenyl-3-methyl-6-methoxy-1,4-benzoquinone. 2-Polyprenyl-6-methoxy-1,4-benzoquinone + S-Adenosyl-L-methionine <=> 2-Polyprenyl-3-methyl-6-methoxy-1,4-benzoquinone + S-Adenosyl-L-homocysteine (R08774). Catalysed by 2-methoxy-6-polyprenyl-1,4-benzoquinol methylase: Dmoj_GI16372.
  2-Polyprenyl-3-methyl-5-hydroxy-6-methoxy-1,4-benzoquinone <=> Ubiquinone. 2-Polyprenyl-3-methyl-5-hydroxy-6-methoxy-1,4-benzoquinone + S-Adenosyl-L-methionine <=> Ubiquinone + S-Adenosyl-L-homocysteine (R08781, EC 2.1.1.64). Catalysed by polyprenyldihydroxybenzoate methyltransferase / 3-demethylubiquinol 3-O-methyltransferase: Dmoj_GI14517.
  2-Polyprenyl-3-methyl-6-methoxy-1,4-benzoquinone <=> 2-Polyprenyl-3-methyl-5-hydroxy-6-methoxy-1,4-benzoquinone. 2-Polyprenyl-3-methyl-6-methoxy-1,4-benzoquinone + NADH + Oxygen <=> 2-Polyprenyl-3-methyl-5-hydroxy-6-methoxy-1,4-benzoquinone + NAD+ + H2O (R13408, EC 1.14.13.253). Catalysed by 3-demethoxyubiquinone 3-hydroxylase (NADH): Dmoj_GI21648.
  D-Fructose 6-phosphate <=> D-Fructose 1,6-bisphosphate. ATP + D-Fructose 6-phosphate <=> ADP + D-Fructose 1,6-bisphosphate (R00756, EC 2.7.1.11). Catalysed by 6-phosphofructokinase 1: Dmoj_GI20539.
  D-Fructose 1,6-bisphosphate <=> Glycerone phosphate + D-Glyceraldehyde 3-phosphate (R01068, EC 4.1.2.13). Catalysed by fructose-bisphosphate aldolase, class I: Dmoj_GI10131, Dmoj_GI22619.
  D-Glyceraldehyde 3-phosphate <=> Glycerone phosphate (R01015, EC 5.3.1.1). Catalysed by triosephosphate isomerase (TIM): Dmoj_GI23383.
  D-Glyceraldehyde 3-phosphate <=> 3-Phospho-D-glyceroyl phosphate. D-Glyceraldehyde 3-phosphate + Orthophosphate + NAD+ <=> 3-Phospho-D-glyceroyl phosphate + NADH + H+ (R01061, EC 1.2.1.12). Catalysed by glyceraldehyde 3-phosphate dehydrogenase (phosphorylating): Dmoj_GI20756, Dmoj_GI21211.
  D-Glyceraldehyde 3-phosphate + D-Fructose 6-phosphate <=> D-Erythrose 4-phosphate + D-Xylulose 5-phosphate. D-Fructose 6-phosphate + D-Glyceraldehyde 3-phosphate <=> D-Erythrose 4-phosphate + D-Xylulose 5-phosphate (R01067, EC 2.2.1.1). Catalysed by transketolase: Dmoj_GI22533.
  D-Glyceraldehyde 3-phosphate + Sedoheptulose 7-phosphate <=> D-Xylulose 5-phosphate + D-Ribose 5-phosphate. Sedoheptulose 7-phosphate + D-Glyceraldehyde 3-phosphate <=> D-Ribose 5-phosphate + D-Xylulose 5-phosphate (R01641, EC 2.2.1.1). Catalysed by transketolase: Dmoj_GI22533.
  D-Ribose 5-phosphate <=> D-Ribulose 5-phosphate (R01056, EC 5.3.1.6). Catalysed by ribose 5-phosphate isomerase A: Dmoj_GI18518.
  D-Glyceraldehyde 3-phosphate + Sedoheptulose 7-phosphate <=> D-Erythrose 4-phosphate + D-Fructose 6-phosphate. Sedoheptulose 7-phosphate + D-Glyceraldehyde 3-phosphate <=> D-Erythrose 4-phosphate + D-Fructose 6-phosphate (R08575, EC 2.2.1.2). Catalysed by transaldolase: Dmoj_GI18849, Dmoj_GI22416.
  D-Fructose 6-phosphate <=> D-Fructose 1,6-bisphosphate. D-Fructose 1,6-bisphosphate + H2O <=> D-Fructose 6-phosphate + Orthophosphate (R00762, EC 3.1.3.11). Catalysed by fructose-1,6-bisphosphatase I: Dmoj_GI18191.
  2-Oxoadipate <=> Glutaryl-CoA. 2-Oxoadipate + CoA + NAD+ <=> Glutaryl-CoA + CO2 + NADH + H+ (R01933, EC 1.2.1.-). Catalysed by dihydrolipoyl dehydrogenase: Dmoj_GI11696; 2-oxoglutarate dehydrogenase E2 component (dihydrolipoamide succinyltransferase): Dmoj_GI22693, Dmoj_GI22695; 2-oxoadipate dehydrogenase E1 component: Dmoj_GI22321.
  Glutaryl-CoA <=> Crotonoyl-CoA. Glutaryl-CoA + Electron-transferring flavoprotein <=> Crotonoyl-CoA + Reduced electron-transferring flavoprotein + CO2 (R02488, EC 1.3.8.6). Catalysed by glutaryl-CoA dehydrogenase: Dmoj_GI17285.
  L-2-Aminoadipate 6-semialdehyde <=> N6-(L-1,3-Dicarboxypropyl)-L-lysine. N6-(L-1,3-Dicarboxypropyl)-L-lysine + NAD+ + H2O <=> L-Glutamate + L-2-Aminoadipate 6-semialdehyde + NADH + H+ (R02313, EC 1.5.1.9). Catalysed by alpha-aminoadipic semialdehyde synthase: Dmoj_GI18086.
  N6-(L-1,3-Dicarboxypropyl)-L-lysine <=> L-Lysine. N6-(L-1,3-Dicarboxypropyl)-L-lysine + NADP+ + H2O <=> L-Lysine + 2-Oxoglutarate + NADPH + H+ (R00716, EC 1.5.1.8). Catalysed by alpha-aminoadipic semialdehyde synthase: Dmoj_GI18086.
  L-2-Aminoadipate <=> L-2-Aminoadipate 6-semialdehyde. L-2-Aminoadipate 6-semialdehyde + NAD+ + H2O <=> L-2-Aminoadipate + NADH + H+ (R03102, EC 1.2.1.31). Catalysed by aldehyde dehydrogenase family 7 member A1: Dmoj_GI13547.
  L-2-Aminoadipate <=> L-2-Aminoadipate 6-semialdehyde. L-2-Aminoadipate 6-semialdehyde + NADP+ + H2O <=> L-2-Aminoadipate + NADPH + H+ (R03103, EC 1.2.1.31). Catalysed by aldehyde dehydrogenase family 7 member A1: Dmoj_GI13547.
  Cephalosporin C <=> (7R)-7-(5-Carboxy-5-oxopentanoyl)aminocephalosporinate. Cephalosporin C + H2O + Oxygen <=> (7R)-7-(5-Carboxy-5-oxopentanoyl)aminocephalosporinate + Ammonia + Hydrogen peroxide (R07400, EC 1.4.3.3). Catalysed by D-amino-acid oxidase: Dmoj_GI23973.
  S-Adenosyl-L-methionine <=> S-Adenosylmethioninamine. S-Adenosyl-L-methionine + H+ <=> S-Adenosylmethioninamine + CO2 (R00178, EC 4.1.1.50). Catalysed by S-adenosylmethionine decarboxylase: Dmoj_GI21472.
  L-Arginine <=> Urea + L-Ornithine. L-Arginine + H2O <=> L-Ornithine + Urea (R00551, EC 3.5.3.1). Catalysed by arginase: Dmoj_GI15160.
  L-Arginine <=> L-Citrulline. 2 L-Arginine + 4 Oxygen + 3 NADPH + 3 H+ <=> 2 Nitric oxide + 2 L-Citrulline + 3 NADP+ + 4 H2O (R00557, EC 1.14.13.39). Catalysed by nitric-oxide synthase, brain: Dmoj_GI17812.
  Isocitrate <=> 2-Oxoglutarate. Isocitrate + NAD+ <=> 2-Oxoglutarate + CO2 + NADH + H+ (R00709, EC 1.1.1.41). Catalysed by isocitrate dehydrogenase (NAD+): Dmoj_GI11568, Dmoj_GI16435, Dmoj_GI18905, Dmoj_GI20290, Dmoj_GI22037, Dmoj_GI22415, Dmoj_GI26172.
  Isocitrate <=> Oxalosuccinate. Isocitrate + NADP+ <=> Oxalosuccinate + NADPH + H+ (R01899, EC 1.1.1.42). Catalysed by isocitrate dehydrogenase: Dmoj_GI12492.
  Oxalosuccinate <=> 2-Oxoglutarate. Oxalosuccinate <=> 2-Oxoglutarate + CO2 (R00268, EC 1.1.1.42). Catalysed by isocitrate dehydrogenase: Dmoj_GI12492.
  (S)-Malate <=> Fumarate. (S)-Malate <=> Fumarate + H2O (R01082, EC 4.2.1.2). Catalysed by fumarate hydratase, class II: Dmoj_GI11554, Dmoj_GI11555, Dmoj_GI21814, Dmoj_GI21815.
  D-Glucose 1-phosphate <=> alpha-D-Glucose 6-phosphate (R00959, EC 5.4.2.2). Catalysed by phosphoglucomutase: Dmoj_GI16688, Dmoj_GI19724, Dmoj_GI21114; phosphoglucomutase / phosphopentomutase: Dmoj_GI21021.
  alpha-D-Glucose 6-phosphate <=> beta-D-Glucose 6-phosphate (R02739, EC 5.1.3.15, 5.3.1.9). Catalysed by glucose-6-phosphate 1-epimerase: Dmoj_GI19758; glucose-6-phosphate isomerase: Dmoj_GI20614.
  beta-D-Glucose 6-phosphate <=> D-Glucono-1,5-lactone 6-phosphate. beta-D-Glucose 6-phosphate + NADP+ <=> D-Glucono-1,5-lactone 6-phosphate + NADPH + H+ (R02736, EC 1.1.1.363, 1.1.1.49). Catalysed by glucose-6-phosphate 1-dehydrogenase: Dmoj_G6pd (Dmoj_GI11107), Dmoj_GI11743.
  6-Phospho-D-gluconate <=> D-Ribulose 5-phosphate. 6-Phospho-D-gluconate + NADP+ <=> D-Ribulose 5-phosphate + CO2 + NADPH + H+ (R01528, EC 1.1.1.44). Catalysed by 6-phosphogluconate dehydrogenase: Dmoj_GI11069.
  6-Phospho-D-gluconate <=> D-Ribulose 5-phosphate. 6-Phospho-D-gluconate + NAD+ <=> D-Ribulose 5-phosphate + CO2 + NADH + H+ (R10221, EC 1.1.1.343). Catalysed by 6-phosphogluconate dehydrogenase: Dmoj_GI11069.
  beta-D-Glucose 6-phosphate <=> D-Glucono-1,5-lactone 6-phosphate. beta-D-Glucose 6-phosphate + NAD+ <=> D-Glucono-1,5-lactone 6-phosphate + NADH + H+ (R10907, EC 1.1.1.363). Catalysed by glucose-6-phosphate 1-dehydrogenase: Dmoj_G6pd, Dmoj_GI11743.
  alpha-D-Glucose 6-phosphate <=> beta-D-Fructose 6-phosphate (R02740, EC 5.3.1.9). Catalysed by glucose-6-phosphate isomerase: Dmoj_GI20614.
  alpha-D-Glucose 6-phosphate <=> D-Fructose 6-phosphate (R13199, EC 5.3.1.9). Catalysed by glucose-6-phosphate isomerase: Dmoj_GI20614.
  D-Glucose 1-phosphate <=> D-Glucose 6-phosphate (R08639, EC 5.4.2.2). Catalysed by phosphoglucomutase: Dmoj_GI16688, Dmoj_GI19724, Dmoj_GI21114.
  D-Glucose 6-phosphate <=> D-Glucose. ATP + D-Glucose <=> ADP + D-Glucose 6-phosphate (R00299, EC 2.7.1.1). Catalysed by hexokinase: Dmoj_GI14754, Dmoj_GI19942, Dmoj_GI22621, Dmoj_GI22622, Dmoj_GI22623, Dmoj_GI22624, Dmoj_GI25530.
  D-Glucose <=> D-Glucono-1,5-lactone. D-Glucose + Quinone <=> D-Glucono-1,5-lactone + Hydroquinone (R00305, EC 1.1.5.9). Catalysed by glucose 1-dehydrogenase (FAD, quinone): Dmoj_GI23491.
  D-Glucose 6-phosphate <=> D-Glucose. D-Glucose 6-phosphate + H2O <=> D-Glucose + Orthophosphate (R00303, EC 3.1.3.9). Catalysed by glucose-6-phosphatase: Dmoj_GI26720.
  D-Glucose 6-phosphate <=> D-Fructose 6-phosphate (R00771, EC 5.3.1.9). Catalysed by glucose-6-phosphate isomerase: Dmoj_GI20614.
  D-Glucose 6-phosphate <=> 1D-myo-Inositol 3-phosphate (R07324, EC 5.5.1.4). Catalysed by myo-inositol-1-phosphate synthase: Dmoj_GI20816.
  1D-myo-Inositol 3-phosphate <=> myo-Inositol. 1D-myo-Inositol 3-phosphate + H2O <=> myo-Inositol + Orthophosphate (R01187, EC 3.1.3.25). Catalysed by myo-inositol-1(or 4)-monophosphatase: Dmoj_GI11876, Dmoj_GI11877, Dmoj_GI11878, Dmoj_GI11880, Dmoj_GI12201, Dmoj_GI12202, Dmoj_GI12203, Dmoj_GI25525.
  Starch <=> D-Glucose 1-phosphate. Starch + Orthophosphate <=> Amylose + D-Glucose 1-phosphate (R02111, EC 2.4.1.1). Catalysed by glycogen phosphorylase: Dmoj_GI14641; glycogen debranching enzyme: Dmoj_GI19003.
  Starch <=> Maltose + Dextrin. Starch <=> Dextrin + Maltose (R02112, EC 3.2.1.1). Catalysed by alpha-amylase: Dmoj_GI18495, Dmoj_GI19946.
  Maltodextrin <=> Maltose. Maltodextrin + H2O <=> Maltose (R11262, EC 3.2.1.1). Catalysed by alpha-amylase: Dmoj_GI18495, Dmoj_GI19946.
  alpha,alpha-Trehalose <=> D-Glucose. alpha,alpha-Trehalose + H2O <=> 2 D-Glucose (R00010, EC 3.2.1.28). Catalysed by alpha,alpha-trehalase: Dmoj_GI20520.
  Succinate <=> Succinyl-CoA. GTP + Succinate + CoA <=> GDP + Orthophosphate + Succinyl-CoA (R00432, EC 6.2.1.4). Catalysed by succinyl-CoA synthetase alpha subunit: Dmoj_GI12510, Dmoj_GI14987; succinyl-CoA synthetase beta subunit: Dmoj_GI10056, Dmoj_GI13181.
  Succinate <=> Succinyl-CoA. ITP + Succinate + CoA <=> IDP + Orthophosphate + Succinyl-CoA (R00727, EC 6.2.1.4). Catalysed by succinyl-CoA synthetase alpha subunit: Dmoj_GI12510, Dmoj_GI14987; succinyl-CoA synthetase beta subunit: Dmoj_GI10056, Dmoj_GI13181.
  Succinate <=> Fumarate. Quinone + Succinate <=> Hydroquinone + Fumarate (R02164, EC 1.3.5.1). Catalysed by succinate dehydrogenase (ubiquinone) flavoprotein subunit: Dmoj_GI18459; succinate dehydrogenase (ubiquinone) iron-sulfur subunit: Dmoj_GI14882, Dmoj_GI19303; succinate dehydrogenase (ubiquinone) cytochrome b560 subunit: Dmoj_GI22625, Dmoj_GI22631; succinate dehydrogenase (ubiquinone) membrane anchor subunit: Dmoj_GI22398.
  L-Threonine <=> 2-Oxobutanoate. L-Threonine <=> 2-Oxobutanoate + Ammonia (R00996, EC 4.3.1.19). Catalysed by threonine dehydratase: Dmoj_GI24004.
  Fe-coproporphyrin III <=> Coproporphyrin III. Fe-coproporphyrin III + 2 H+ <=> Coproporphyrin III + Fe2+ (R11329, EC 4.99.1.9). Catalysed by protoporphyrin/coproporphyrin ferrochelatase: Dmoj_GI22800.
  Aminofructose 6-phosphate <=> Iminoerythrose 4-phosphate. Aminofructose 6-phosphate + D-Ribose 5-phosphate <=> Iminoerythrose 4-phosphate + Sedoheptulose 7-phosphate (R06590, EC 2.2.1.1). Catalysed by transketolase: Dmoj_GI22533.
  AMP <=> ADP. ATP + AMP <=> 2 ADP (R00127, EC 2.7.4.3). Catalysed by adenylate kinase: Dmoj_GI20701, Dmoj_GI25785; adenylate kinase: Dmoj_GI20430.
  AMP <=> IMP. AMP + H2O <=> IMP + Ammonia (R00181, EC 3.5.4.6). Catalysed by AMP deaminase: Dmoj_GI21752.
  IMP <=> 1-(5'-Phosphoribosyl)-5-formamido-4-imidazolecarboxamide. IMP + H2O <=> 1-(5'-Phosphoribosyl)-5-formamido-4-imidazolecarboxamide (R01127, EC 3.5.4.10). Catalysed by phosphoribosylaminoimidazolecarboxamide formyltransferase / IMP cyclohydrolase: Dmoj_GI24428.
  IMP <=> Xanthosine 5'-phosphate. IMP + NAD+ + H2O <=> Xanthosine 5'-phosphate + NADH + H+ (R01130, EC 1.1.1.205). Catalysed by IMP dehydrogenase: Dmoj_GI15433, Dmoj_GI26038.
  Xanthosine 5'-phosphate <=> Xanthosine. Xanthosine 5'-phosphate + H2O <=> Xanthosine + Orthophosphate (R02719, EC 3.1.3.5). Catalysed by 5'-nucleotidase: Dmoj_GI15598, Dmoj_GI19339; 5'-nucleotidase: Dmoj_GI18582, Dmoj_GI18584, Dmoj_GI18585.
  Xanthosine <=> Xanthine. Xanthosine + Orthophosphate <=> Xanthine + alpha-D-Ribose 1-phosphate (R02297, EC 2.4.2.1). Catalysed by purine-nucleoside phosphorylase: Dmoj_GI12534, Dmoj_GI19771.
  AMP <=> ADP. Nucleoside triphosphate + AMP <=> NDP + ADP (R00333, EC 2.7.4.10). Catalysed by nucleoside-triphosphate--adenylate kinase: Dmoj_GI12486.
  L-Asparagine <=> L-Aspartate. L-Asparagine + H2O <=> L-Aspartate + Ammonia (R00485, EC 3.5.1.1). Catalysed by L-asparaginase / beta-aspartyl-peptidase: Dmoj_GI14971, Dmoj_GI17598.
  L-Asparagine <=> L-Aspartate. ATP + L-Aspartate + L-Glutamine + H2O <=> AMP + Diphosphate + L-Asparagine + L-Glutamate (R00578, EC 6.3.5.4). Catalysed by asparagine synthase (glutamine-hydrolysing): Dmoj_GI13124, Dmoj_GI13125.
  N-Acetylornithine <=> L-Ornithine. N-Acetylornithine + H2O <=> Acetate + L-Ornithine (R00669, EC 3.5.1.14). Catalysed by aminoacylase: Dmoj_GI23018, Dmoj_GI23019, Dmoj_GI23020.
  (S)-Lactate <=> Pyruvate. (S)-Lactate + NAD+ <=> Pyruvate + NADH + H+ (R00703, EC 1.1.1.27). Catalysed by L-lactate dehydrogenase: Dmoj_GI13222.
  Ethanol <=> Acetaldehyde. Ethanol + NADP+ <=> Acetaldehyde + NADPH + H+ (R00746, EC 1.1.1.2). Catalysed by alcohol dehydrogenase (NADP+): Dmoj_GI23155.
  Ethanol <=> Acetaldehyde. Ethanol + NAD+ <=> Acetaldehyde + NADH + H+ (R00754, EC 1.1.1.1). Catalysed by alcohol dehydrogenase: Dmoj_Adh2 (Dmoj_GI17643), Dmoj_Adh1 (Dmoj_GI17644); S-(hydroxymethyl)glutathione dehydrogenase / alcohol dehydrogenase: Dmoj_GI24655.
  5-Phosphoribosylamine <=> 5-Phospho-alpha-D-ribose 1-diphosphate. 5-Phosphoribosylamine + Diphosphate + L-Glutamate <=> L-Glutamine + 5-Phospho-alpha-D-ribose 1-diphosphate + H2O (R01072, EC 2.4.2.14). Catalysed by amidophosphoribosyltransferase: Dmoj_GI12370.
  L-Leucine <=> 4-Methyl-2-oxopentanoate. L-Leucine + 2-Oxoglutarate <=> 4-Methyl-2-oxopentanoate + L-Glutamate (R01090, EC 2.6.1.42). Catalysed by branched-chain amino acid aminotransferase: Dmoj_GI15251.
  Butanoyl-CoA <=> Crotonoyl-CoA. Butanoyl-CoA + FAD <=> FADH2 + Crotonoyl-CoA (R01175, EC 1.3.3.6, 1.3.8.1, 1.3.8.7). Catalysed by acyl-CoA oxidase: Dmoj_GI15906, Dmoj_GI17222, Dmoj_GI17496, Dmoj_GI19073, Dmoj_GI19074, Dmoj_GI19075, Dmoj_GI19114; butyryl-CoA dehydrogenase: Dmoj_GI22432, Dmoj_GI22465; acyl-CoA dehydrogenase: Dmoj_GI12250; short-chain 2-methylacyl-CoA dehydrogenase: Dmoj_GI11829.
  alpha-D-Glucose <=> beta-D-Glucose (R01602, EC 5.1.3.3). Catalysed by aldose 1-epimerase: Dmoj_GI11552, Dmoj_GI11556, Dmoj_GI12703, Dmoj_GI21479.
  beta-D-Glucose <=> beta-D-Glucose 6-phosphate. ATP + beta-D-Glucose <=> ADP + beta-D-Glucose 6-phosphate (R01600, EC 2.7.1.1). Catalysed by hexokinase: Dmoj_GI14754, Dmoj_GI19942, Dmoj_GI22621, Dmoj_GI22622, Dmoj_GI22623, Dmoj_GI22624, Dmoj_GI25530.
  beta-D-Glucose <=> beta-D-Glucose 6-phosphate. beta-D-Glucose + ADP <=> beta-D-Glucose 6-phosphate + AMP (R09086, EC 2.7.1.147). Catalysed by ADP-dependent glucokinase: Dmoj_GI13756.
  alpha-D-Glucose <=> alpha-D-Glucose 6-phosphate. ATP + alpha-D-Glucose <=> ADP + alpha-D-Glucose 6-phosphate (R01786, EC 2.7.1.1). Catalysed by hexokinase: Dmoj_GI14754, Dmoj_GI19942, Dmoj_GI22621, Dmoj_GI22622, Dmoj_GI22623, Dmoj_GI22624, Dmoj_GI25530.
  2-Hexaprenyl-3-methyl-5-hydroxy-6-methoxy-1,4-benzoquinone <=> Ubiquinone-6. 2-Hexaprenyl-3-methyl-5-hydroxy-6-methoxy-1,4-benzoquinone + S-Adenosyl-L-methionine <=> Ubiquinone-6 + S-Adenosyl-L-homocysteine (R02175, EC 2.1.1.64). Catalysed by polyprenyldihydroxybenzoate methyltransferase / 3-demethylubiquinol 3-O-methyltransferase: Dmoj_GI14517.
  Bilirubin <=> Bilirubin beta-diglucuronide. 2 UDP-glucuronate + Bilirubin <=> 2 UDP + Bilirubin beta-diglucuronide (R02389, EC 2.4.1.17). Catalysed by glucuronosyltransferase: Dmoj_GI10122, Dmoj_GI10820, Dmoj_GI11420, Dmoj_GI11811, Dmoj_GI14134, Dmoj_GI14390, Dmoj_GI17058, Dmoj_GI17059, Dmoj_GI17523, Dmoj_GI18315, Dmoj_GI19212, Dmoj_GI19213, Dmoj_GI19214, Dmoj_GI20004, Dmoj_GI20943, Dmoj_GI20954, Dmoj_GI22027, Dmoj_GI22626, Dmoj_GI22627, Dmoj_GI22630, Dmoj_GI23855.
  Bilirubin beta-diglucuronide <=> D-Urobilinogen. Bilirubin beta-diglucuronide + 2 H2O + 3 Reduced acceptor <=> D-Urobilinogen + 2 D-Glucuronate + 3 Acceptor (R04979, EC 3.2.1.31). Catalysed by beta-glucuronidase: Dmoj_GI20626, Dmoj_GI20627.
  Bilirubin <=> Biliverdin. Bilirubin + NAD+ <=> Biliverdin + NADH + H+ (R02391, EC 1.3.1.24). Catalysed by biliverdin reductase / flavin reductase: Dmoj_GI24882.
  Bilirubin <=> Biliverdin. Bilirubin + NADP+ <=> Biliverdin + NADPH + H+ (R02393, EC 1.3.1.24). Catalysed by biliverdin reductase / flavin reductase: Dmoj_GI24882.
  Long-chain acyl-CoA <=> Long-chain alcohol. Long-chain acyl-CoA + 2 NADPH + 2 H+ <=> Long-chain alcohol + 2 NADP+ + CoA (R10104, EC 1.2.1.84). Catalysed by alcohol-forming fatty acyl-CoA reductase: Dmoj_GI13187, Dmoj_GI13956, Dmoj_GI15313, Dmoj_GI18498, Dmoj_GI20095, Dmoj_GI21145, Dmoj_GI21289, Dmoj_GI21460, Dmoj_GI22436, Dmoj_GI23458, Dmoj_GI24376.
  (S)-3-Hydroxybutanoyl-CoA <=> Crotonoyl-CoA. (S)-3-Hydroxybutanoyl-CoA <=> Crotonoyl-CoA + H2O (R03026, EC 4.2.1.17). Catalysed by enoyl-CoA hydratase: Dmoj_GI20973; enoyl-CoA hydratase / long-chain 3-hydroxyacyl-CoA dehydrogenase: Dmoj_GI17575.
  (S)-2-Methylbutanoyl-CoA <=> 2-Methylbut-2-enoyl-CoA. (S)-2-Methylbutanoyl-CoA + Acceptor <=> 2-Methylbut-2-enoyl-CoA + Reduced acceptor (R03172, EC 1.3.8.1, 1.3.8.5, 1.3.8.7). Catalysed by butyryl-CoA dehydrogenase: Dmoj_GI22432, Dmoj_GI22465; acyl-CoA dehydrogenase: Dmoj_GI12250; short-chain 2-methylacyl-CoA dehydrogenase: Dmoj_GI11829.
  Links (S)-2-Methylbutanoyl-CoA and CoA. (S)-2-Methylbutanoyl-CoA + Enzyme N6-(dihydrolipoyl)lysine <=> CoA + [Dihydrolipoyllysine-residue (2-methylpropanoyl)transferase] S-(2-methylbutanoyl)dihydrolipoyllysine (R03174, EC 2.3.1.168). Catalysed by 2-oxoisovalerate dehydrogenase E2 component (dihydrolipoyl transacylase): Dmoj_GI21689.
  (2E,6E)-Farnesol <=> 2-trans,6-trans-Farnesal. (2E,6E)-Farnesol + NADP+ <=> 2-trans,6-trans-Farnesal + NADPH + H+ (R03264, EC 1.1.1.216). Catalysed by NADP+-dependent farnesol dehydrogenase: Dmoj_GI10833, Dmoj_GI13477, Dmoj_GI14955, Dmoj_GI14956, Dmoj_GI15259, Dmoj_GI15562, Dmoj_GI15762, Dmoj_GI16085.
  5-Phosphoribosylamine <=> 5'-Phosphoribosylglycinamide. ATP + 5-Phosphoribosylamine + Glycine <=> ADP + Orthophosphate + 5'-Phosphoribosylglycinamide (R04144, EC 6.3.4.13). Catalysed by phosphoribosylamine--glycine ligase / phosphoribosylglycinamide formyltransferase / phosphoribosylformylglycinamidine cyclo-ligase: Dmoj_GI11847.
  5'-Phosphoribosylglycinamide <=> 5'-Phosphoribosyl-N-formylglycinamide. 10-Formyltetrahydrofolate + 5'-Phosphoribosylglycinamide <=> Tetrahydrofolate + 5'-Phosphoribosyl-N-formylglycinamide (R04325, EC 2.1.2.2). Catalysed by phosphoribosylamine--glycine ligase / phosphoribosylglycinamide formyltransferase / phosphoribosylformylglycinamidine cyclo-ligase: Dmoj_GI11847.
  2-(Formamido)-N1-(5'-phosphoribosyl)acetamidine <=> Aminoimidazole ribotide. ATP + 2-(Formamido)-N1-(5'-phosphoribosyl)acetamidine <=> ADP + Orthophosphate + Aminoimidazole ribotide (R04208, EC 6.3.3.1). Catalysed by phosphoribosylamine--glycine ligase / phosphoribosylglycinamide formyltransferase / phosphoribosylformylglycinamidine cyclo-ligase: Dmoj_GI11847.
  1-(5-Phospho-D-ribosyl)-5-amino-4-imidazolecarboxylate <=> Aminoimidazole ribotide. 1-(5-Phospho-D-ribosyl)-5-amino-4-imidazolecarboxylate <=> Aminoimidazole ribotide + CO2 (R04209, EC 4.1.1.21). Catalysed by phosphoribosylaminoimidazole carboxylase / phosphoribosylaminoimidazole-succinocarboxamide synthase: Dmoj_GI14693.
  1-(5-Phospho-D-ribosyl)-5-amino-4-imidazolecarboxylate <=> 1-(5'-Phosphoribosyl)-5-amino-4-(N-succinocarboxamide)-imidazole. ATP + 1-(5-Phospho-D-ribosyl)-5-amino-4-imidazolecarboxylate + L-Aspartate <=> ADP + Orthophosphate + 1-(5'-Phosphoribosyl)-5-amino-4-(N-succinocarboxamide)-imidazole (R04591, EC 6.3.2.6). Catalysed by phosphoribosylaminoimidazole carboxylase / phosphoribosylaminoimidazole-succinocarboxamide synthase: Dmoj_GI14693.
  1-(5'-Phosphoribosyl)-5-amino-4-(N-succinocarboxamide)-imidazole <=> 1-(5'-Phosphoribosyl)-5-amino-4-imidazolecarboxamide. 1-(5'-Phosphoribosyl)-5-amino-4-(N-succinocarboxamide)-imidazole <=> Fumarate + 1-(5'-Phosphoribosyl)-5-amino-4-imidazolecarboxamide (R04559, EC 4.3.2.2). Catalysed by adenylosuccinate lyase: Dmoj_GI13754.
  1-(5'-Phosphoribosyl)-5-amino-4-imidazolecarboxamide <=> 1-(5'-Phosphoribosyl)-5-formamido-4-imidazolecarboxamide. 10-Formyltetrahydrofolate + 1-(5'-Phosphoribosyl)-5-amino-4-imidazolecarboxamide <=> Tetrahydrofolate + 1-(5'-Phosphoribosyl)-5-formamido-4-imidazolecarboxamide (R04560, EC 2.1.2.3). Catalysed by phosphoribosylaminoimidazolecarboxamide formyltransferase / IMP cyclohydrolase: Dmoj_GI24428.
  (2S,3S)-3-Hydroxy-2-methylbutanoyl-CoA <=> 2-Methylacetoacetyl-CoA. (2S,3S)-3-Hydroxy-2-methylbutanoyl-CoA + NAD+ <=> 2-Methylacetoacetyl-CoA + NADH + H+ (R04203, EC 1.1.1.178, 1.1.1.35). Catalysed by 3-hydroxyacyl-CoA dehydrogenase / 3-hydroxy-2-methylbutyryl-CoA dehydrogenase: Dmoj_GI14682.
  (2S,3S)-3-Hydroxy-2-methylbutanoyl-CoA <=> 2-Methylbut-2-enoyl-CoA. (2S,3S)-3-Hydroxy-2-methylbutanoyl-CoA <=> 2-Methylbut-2-enoyl-CoA + H2O (R04204, EC 4.2.1.17). Catalysed by enoyl-CoA hydratase: Dmoj_GI20973; enoyl-CoA hydratase / long-chain 3-hydroxyacyl-CoA dehydrogenase: Dmoj_GI17575.
  1,7-Dimethylxanthine <=> 1,7-Dimethyluric acid. 1,7-Dimethylxanthine + Oxygen + H2O <=> 1,7-Dimethyluric acid + Hydrogen peroxide (R07977, EC 1.17.3.2). Catalysed by xanthine dehydrogenase/oxidase: Dmoj_GI10152, Dmoj_GI22594, Dmoj_Xdh (Dmoj_GI23360).
  alpha-D-Glucose <=> alpha-D-Glucose 6-phosphate. alpha-D-Glucose + ADP <=> alpha-D-Glucose 6-phosphate + AMP (R09085, EC 2.7.1.147). Catalysed by ADP-dependent glucokinase: Dmoj_GI13756.
  Very-long-chain (3R)-3-hydroxyacyl-CoA <=> Very-long-chain 3-oxoacyl-CoA. Very-long-chain (3R)-3-hydroxyacyl-CoA + NADP+ <=> Very-long-chain 3-oxoacyl-CoA + NADPH + H+ (R10826, EC 1.1.1.330). Catalysed by 17beta-estradiol 17-dehydrogenase / very-long-chain 3-oxoacyl-CoA reductase: Dmoj_GI17176, Dmoj_GI17177, Dmoj_GI21544.
  Very-long-chain (3R)-3-hydroxyacyl-CoA <=> Very-long-chain trans-2,3-dehydroacyl-CoA. Very-long-chain (3R)-3-hydroxyacyl-CoA <=> Very-long-chain trans-2,3-dehydroacyl-CoA + H2O (R10827, EC 4.2.1.134). Catalysed by very-long-chain (3R)-3-hydroxyacyl-CoA dehydratase: Dmoj_GI17184, Dmoj_GI18216.
  Very-long-chain trans-2,3-dehydroacyl-CoA <=> Very-long-chain acyl-CoA. Very-long-chain acyl-CoA + NADP+ <=> Very-long-chain trans-2,3-dehydroacyl-CoA + NADPH + H+ (R10828, EC 1.3.1.93). Catalysed by very-long-chain enoyl-CoA reductase: Dmoj_GI12546.
  UDP-glucose <=> D-Glucose 1-phosphate. UTP + D-Glucose 1-phosphate <=> Diphosphate + UDP-glucose (R00289, EC 2.7.7.9). Catalysed by UTP--glucose-1-phosphate uridylyltransferase: Dmoj_GI13203.
  D-Fructose <=> D-Fructose 6-phosphate. ATP + D-Fructose <=> ADP + D-Fructose 6-phosphate (R00760, EC 2.7.1.1). Catalysed by hexokinase: Dmoj_GI14754, Dmoj_GI19942, Dmoj_GI22621, Dmoj_GI22622, Dmoj_GI22623, Dmoj_GI22624, Dmoj_GI25530.
  Sucrose <=> D-Fructose. Sucrose + H2O <=> D-Fructose + D-Glucose (R00801, EC 3.2.1.20). Catalysed by alpha-glucosidase: Dmoj_Mal-A2 (Dmoj_GI18695), Dmoj_Mal-A4 (Dmoj_GI18696), Dmoj_Mal-A7 (Dmoj_GI20897), Dmoj_Mal-A3 (Dmoj_GI20898), Dmoj_GI23324, Dmoj_Mal-B1 (Dmoj_GI24705), Dmoj_Mal-B2 (Dmoj_GI24716).
  UDP-glucose <=> alpha,alpha'-Trehalose 6-phosphate. UDP-glucose + alpha-D-Glucose 6-phosphate <=> UDP + alpha,alpha'-Trehalose 6-phosphate (R02737, EC 2.4.1.15). Catalysed by trehalose 6-phosphate synthase/phosphatase: Dmoj_GI22062.
  alpha,alpha'-Trehalose 6-phosphate <=> alpha,alpha-Trehalose. alpha,alpha'-Trehalose 6-phosphate + H2O <=> alpha,alpha-Trehalose + Orthophosphate (R02778, EC 3.1.3.12). Catalysed by trehalose 6-phosphate synthase/phosphatase: Dmoj_GI22062.
  (S)-3-Methyl-2-oxopentanoic acid + Enzyme N6-(lipoyl)lysine <=> [Dihydrolipoyllysine-residue (2-methylpropanoyl)transferase] S-(2-methylbutanoyl)dihydrolipoyllysine + CO2 (R04225, EC 1.2.4.4). Catalysed by 2-oxoisovalerate dehydrogenase E1 component subunit alpha: Dmoj_GI24087; 2-oxoisovalerate dehydrogenase E1 component subunit beta: Dmoj_GI18255.
  Enzyme N6-(dihydrolipoyl)lysine + NAD+ <=> Enzyme N6-(lipoyl)lysine + NADH + H+ (R07618, EC 1.8.1.4). Catalysed by dihydrolipoyl dehydrogenase: Dmoj_GI11696.

Other genes on the map
  Dmoj_GI21462: uncharacterized protein [K15759; EC 3.1.3.7]

The pathway described above: Biosynthesis of secondary metabolites - Drosophila mojavensis
KEGG pathway dmo01110

Modules complete in this genome
  C10-C20 isoprenoid biosynthesis, non-plant eukaryotes (M00367)
  C5 isoprenoid biosynthesis, mevalonate pathway (M00095)
  Heme biosynthesis, animals and fungi, glycine => heme (M00868)
